Cell Envelope Biosynthesis in an organism or community that the file does not name
Subsystem of MegaModel for ASV00899;seqs=17749;samples=236 from 1 members (ModelSEED/MicrobiomeNotebooks), a genome-scale metabolic model of an organism or community that the file does not name. It holds 44 reactions and 18 genes.
The model file names no subsystems; reactions are grouped by the subsystem or pathway that their identifiers have in BiGG, VMH, KEGG or MetaCyc, so a group may be only a fragment of its pathway.

1. 3-oxoacyl-[acyl-carrier-protein] reductase (n-C4:0) (3OAR40), EC 1.1.1.100
   Acetoacetyl-ACP + H+ + NADPH <=> (3R)-3-Hydroxyacyl-[acyl-carrier protein] + NADP+  (cytosol)
   Genes: g.209880.CDS.1156 or g.209880.CDS.676

2. 3-hydroxyacyl-[acyl-carrier-protein] dehydratase (n-C4:0) (3HAD40), EC 4.2.1.59
   (3R)-3-Hydroxyacyl-[acyl-carrier protein] => But-2-enoyl-[acyl-carrier protein] + H2O  (cytosol)
   Genes: g.209880.CDS.978

3. 3-oxoacyl-[acyl-carrier-protein] synthase (n-C10:0) (3OAS100), EC 2.3.1.41
   Malonyl-[acyl-carrier protein] + Octanoyl-ACP (n-C8:0ACP) + H+ => CO2 + 3-Oxodecanoyl-[acyl-carrier protein] + acyl carrier protein  (cytosol)
   Genes: g.209880.CDS.1046 and g.209880.CDS.1001

4. 3-oxoacyl-[acyl-carrier-protein] reductase (n-C10:0) (3OAR100), EC 1.1.1.100
   3-Oxodecanoyl-[acyl-carrier protein] + NADPH + H+ <=> NADP+ + (R)-3-Hydroxydecanoyl-[acyl-carrier protein]  (cytosol)
   Genes: g.209880.CDS.1156 or g.209880.CDS.676

5. 3-hydroxyacyl-[acyl-carrier-protein] dehydratase (n-C10:0) (3HAD100), EC 4.2.1.59
   (R)-3-Hydroxydecanoyl-[acyl-carrier protein] => trans-Dec-2-enoyl-[acyl-carrier protein] + H2O  (cytosol)
   Genes: g.209880.CDS.978

6. 3-oxoacyl-[acyl-carrier-protein] synthase (n-C12:0) (3OAS120), EC 2.3.1.41
   Decanoyl-ACP (n-C10:0ACP) + H+ + Malonyl-[acyl-carrier protein] => 3-Oxododecanoyl-[acyl-carrier protein] + acyl carrier protein + CO2  (cytosol)
   Genes: g.209880.CDS.1001 and g.209880.CDS.1046

7. 3-oxoacyl-[acyl-carrier-protein] reductase (n-C12:0) (3OAR120), EC 1.1.1.100
   3-Oxododecanoyl-[acyl-carrier protein] + H+ + NADPH <=> (R)-3-Hydroxydodecanoyl-[acyl-carrier protein] + NADP+  (cytosol)
   Genes: g.209880.CDS.1156 or g.209880.CDS.676

8. 3-hydroxyacyl-[acyl-carrier-protein] dehydratase (n-C12:0) (3HAD120), EC 4.2.1.59
   (R)-3-Hydroxydodecanoyl-[acyl-carrier protein] => trans-Dodec-2-enoyl-[acyl-carrier protein] + H2O  (cytosol)
   Genes: g.209880.CDS.978

9. 3-oxoacyl-[acyl-carrier-protein] synthase (n-C12:1) (3OAS121), EC 2.3.1.41
   cis-dec-3-enoyl-[acyl-carrier protein] (n-C10:1) + H+ + Malonyl-[acyl-carrier protein] => 3-oxo-cis-dodec-5-enoyl-[acyl-carrier protein] + acyl carrier protein + CO2  (cytosol)

10. 3-oxoacyl-[acyl-carrier-protein] synthase (n-C14:0) (3OAS140), EC 2.3.1.41
   Dodecanoyl-ACP (n-C12:0ACP) + H+ + Malonyl-[acyl-carrier protein] => 3-Oxotetradecanoyl-[acyl-carrier protein] + acyl carrier protein + CO2  (cytosol)
   Genes: g.209880.CDS.1046 and g.209880.CDS.1001

11. 3-oxoacyl-[acyl-carrier-protein] reductase (n-C14:0) (3OAR140), EC 1.1.1.100
   3-Oxotetradecanoyl-[acyl-carrier protein] + H+ + NADPH <=> (R)-3-Hydroxytetradecanoyl-[acyl-carrier protein] + NADP+  (cytosol)
   Genes: g.209880.CDS.676 or g.209880.CDS.1156

12. 3-hydroxyacyl-[acyl-carrier-protein] dehydratase (n-C14:0) (3HAD140), EC 4.2.1.59
   (R)-3-Hydroxytetradecanoyl-[acyl-carrier protein] => trans-Tetradec-2-enoyl-[acyl-carrier protein] + H2O  (cytosol)
   Genes: g.209880.CDS.978

13. 3-oxoacyl-[acyl-carrier-protein] synthase (n-C16:0) (3OAS160), EC 2.3.1.41
   Myristoyl-ACP (n-C14:0ACP) + H+ + Malonyl-[acyl-carrier protein] => 3-Oxohexadecanoyl-[acyl-carrier protein] + acyl carrier protein + CO2  (cytosol)
   Genes: g.209880.CDS.1001 and g.209880.CDS.1046

14. 3-oxoacyl-[acyl-carrier-protein] reductase (n-C16:0) (3OAR160), EC 1.1.1.100
   3-Oxohexadecanoyl-[acyl-carrier protein] + H+ + NADPH <=> R-3-hydroxypalmitoyl-[acyl-carrier protein] + NADP+  (cytosol)
   Genes: g.209880.CDS.676 or g.209880.CDS.1156

15. 3-hydroxyacyl-[acyl-carrier-protein] dehydratase (n-C16:0) (3HAD160), EC 4.2.1.59
   R-3-hydroxypalmitoyl-[acyl-carrier protein] => trans-Hexadec-2-enoyl-[acyl-carrier protein] + H2O  (cytosol)
   Genes: g.209880.CDS.978

16. 3-oxoacyl-[acyl-carrier-protein] synthase (n-C16:1) (3OAS161), EC 2.3.1.41
   cis-tetradec-7-enoyl-[acyl-carrier protein] (n-C14:1) + H+ + Malonyl-[acyl-carrier protein] => 3-oxo-cis-palm-9-eoyl-[acyl-carrier protein] + acyl carrier protein + CO2  (cytosol)

17. 3-oxoacyl-[acyl-carrier-protein] synthase (n-C18:0) (3OAS180), EC 2.3.1.41
   Palmitoyl-ACP (n-C16:0ACP) + H+ + Malonyl-[acyl-carrier protein] => 3-Oxooctadecanoyl-[acyl-carrier protein] + acyl carrier protein + CO2  (cytosol)
   Genes: g.209880.CDS.1046 and g.209880.CDS.1001

18. 3-oxoacyl-[acyl-carrier-protein] reductase (n-C18:0) (3OAR180), EC 1.1.1.100
   3-Oxooctadecanoyl-[acyl-carrier protein] + H+ + NADPH <=> (R)-3-Hydroxyoctadecanoyl-[acyl-carrier protein] + NADP+  (cytosol)
   Genes: g.209880.CDS.1156 or g.209880.CDS.676

19. 3-hydroxyacyl-[acyl-carrier-protein] dehydratase (n-C18:0) (3HAD180), EC 4.2.1.59
   (R)-3-Hydroxyoctadecanoyl-[acyl-carrier protein] => trans-octadec-2-enoyl-[acyl-carrier protein] + H2O  (cytosol)
   Genes: g.209880.CDS.978

20. 3-oxoacyl-[acyl-carrier-protein] synthase (n-C18:1) (3OAS181), EC 2.3.1.41
   cis-hexadec-9-enoyl-[acyl-carrier protein] (n-C16:1) + H+ + Malonyl-[acyl-carrier protein] => 3-oxo-cis-vacc-11-enoyl-[acyl-carrier protein] + acyl carrier protein + CO2  (cytosol)

21. 3-oxoacyl-[acyl-carrier-protein] synthase (n-C6:0) (3OAS60), EC 2.3.1.41
   Butyryl-ACP (n-C4:0ACP) + H+ + Malonyl-[acyl-carrier protein] => 3-Oxohexanoyl-[acyl-carrier protein] + acyl carrier protein + CO2  (cytosol)
   Genes: g.209880.CDS.1001 and g.209880.CDS.1046

22. 3-oxoacyl-[acyl-carrier-protein] reductase (n-C6:0) (3OAR60), EC 1.1.1.100
   3-Oxohexanoyl-[acyl-carrier protein] + H+ + NADPH <=> (R)-3-Hydroxyhexanoyl-[acyl-carrier protein] + NADP+  (cytosol)
   Genes: g.209880.CDS.676 or g.209880.CDS.1156

23. 3-hydroxyacyl-[acyl-carrier-protein] dehydratase (n-C6:0) (3HAD60), EC 4.2.1.59
   (R)-3-Hydroxyhexanoyl-[acyl-carrier protein] => trans-Hex-2-enoyl-[acyl-carrier protein] + H2O  (cytosol)
   Genes: g.209880.CDS.978

24. 3-oxoacyl-[acyl-carrier-protein] synthase (n-C8:0) (3OAS80), EC 2.3.1.41
   Hexanoyl-ACP (n-C6:0ACP) + H+ + Malonyl-[acyl-carrier protein] => 3-Oxooctanoyl-[acyl-carrier protein] + acyl carrier protein + CO2  (cytosol)
   Genes: g.209880.CDS.1046 and g.209880.CDS.1001

25. 3-oxoacyl-[acyl-carrier-protein] reductase (n-C8:0) (3OAR80), EC 1.1.1.100
   3-Oxooctanoyl-[acyl-carrier protein] + H+ + NADPH <=> (R)-3-Hydroxyoctanoyl-[acyl-carrier protein] + NADP+  (cytosol)
   Genes: g.209880.CDS.676 or g.209880.CDS.1156

26. 3-hydroxyacyl-[acyl-carrier-protein] dehydratase (n-C8:0) (3HAD80), EC 4.2.1.59
   (R)-3-Hydroxyoctanoyl-[acyl-carrier protein] => trans-Oct-2-enoyl-[acyl-carrier protein] + H2O  (cytosol)
   Genes: g.209880.CDS.978

27. enoyl-[acyl-carrier-protein] reductase (NADH) (n-C12:1) (EAR121x), EC 1.3.1.9
   trans-3-cis-5-dodecenoyl-[acyl-carrier protein] + H+ + NADH => cis-dodec-5-enoyl-[acyl-carrier protein] (n-C12:1) + NAD+  (cytosol)

28. 3-oxoacyl-[acyl-carrier-protein] synthase (n-C14:1) (3OAS141), EC 2.3.1.41
   cis-dodec-5-enoyl-[acyl-carrier protein] (n-C12:1) + H+ + Malonyl-[acyl-carrier protein] => 3-oxo-cis-myristol-7-eoyl-[acyl-carrier protein] + acyl carrier protein + CO2  (cytosol)

29. glucosamine-1-phosphate N-acetyltransferase (G1PACT), EC 2.3.1.157
   D-Glucosamine 1-phosphate + Acetyl-CoA => N-Acetyl-D-glucosamine 1-phosphate + CoA + H+  (cytosol)
   Genes: g.209880.CDS.580 and g.209880.CDS.580

30. UDP-N-Acetylglucosamine Diphosphorylase (UAGDP), EC 2.7.7.23
   N-Acetyl-D-glucosamine 1-phosphate + H+ + UTP => Diphosphate + UDP-N-acetyl-alpha-D-glucosamine(2-)  (cytosol)
   Genes: g.209880.CDS.580 and g.209880.CDS.580

31. UDP-N-acetylglucosamine:undecaprenylphosphate N-acetylglucosamine -1-phosphate transferase (ACGAMT), EC 2.7.8.33
   UDP-N-acetyl-alpha-D-glucosamine(2-) + Undecaprenyl phosphate => UMP + Undecaprenyl diphospho N-acetyl-glucosamine  (cytosol)
   Genes: g.209880.CDS.1019

32. UDP-N-acetylglucosamine 2-epimerase (UAG2E), EC 5.1.3.14
   UDP-N-acetyl-alpha-D-glucosamine(2-) <=> UDP-N-acetyl-D-mannosamine  (cytosol)

33. UDP-N-acetylglucosamine-N-acetylmuramyl-(pentapeptide)pyrophosphoryl-undecaprenol N-acetylglucosamine transferase (UAGPT3), EC 2.4.1.227
   UDP-N-acetyl-alpha-D-glucosamine(2-) + Undecaprenyl-diphospho-N-acetylmuramoyl-L-alanyl-D-glutamyl-meso-2,6-diaminopimeloyl-D-alanyl-D-alanine => H+ + Undecaprenyl-diphospho-N-acetylmuramoyl-(N-acetylglucosamine)-L-ala-D-glu-meso-2,6-diaminopimeloyl-D-ala-D-ala + UDP  (cytosol)
   Genes: g.209880.CDS.80

34. Glutamine-Fructose-6-Phosphate Transaminase (GF6PTA), EC 2.6.1.16
   D-Fructose 6-phosphate + L-glutamine => D-Glucosamine 6-phosphate + L-glutamate  (cytosol)
   Genes: g.209880.CDS.124

35. phosphoglucosamine mutase (PGAMT), EC 5.4.2.10
   D-Glucosamine 1-phosphate <=> D-Glucosamine 6-phosphate  (cytosol)
   Genes: g.209880.CDS.501

36. glutamate racemase (GLUR), EC 5.1.1.3
   D-Glutamate <=> L-glutamate  (cytosol)
   Genes: g.209880.CDS.453

37. DTDPglucose 4, 6-Dehydratase (TDPGDH), EC 4.2.1.46
   dTDP-glucose(2-) => dTDP-4-dehydro-6-deoxy-alpha-D-glucose(2-) + H2O  (cytosol)
   Genes: g.209880.CDS.180

38. UDP-N-acetylenolpyruvoylglucosamine reductase (UAPGR), EC 1.1.1.158
   H+ + NADPH + UDP-N-acetyl-3-O-(1-carboxyvinyl)-D-glucosamine => NADP+ + UDP-N-acetylmuramate  (cytosol)
   Genes: g.209880.CDS.1288

39. UDP-N-acetylmuramoyl-L-alanine synthetase (UAMAS), EC 6.3.2.8
   UDP-N-acetylmuramate + L-alanine + ATP => ADP + H+ + phosphate + UDP-N-acetylmuramoyl-L-alanine  (cytosol)
   Genes: g.209880.CDS.4

40. UDP-N-acetylmuramoyl-L-alanyl-D-glutamate synthetase (UAMAGS), EC 6.3.2.9
   UDP-N-acetylmuramoyl-L-alanine + ATP + D-Glutamate => ADP + H+ + phosphate + UDP-N-acetylmuramoyl-L-alanyl-D-glutamate  (cytosol)
   Genes: g.209880.CDS.494

41. UDP-N-acetylmuramoyl-L-alanyl-D-glutamyl-meso-2,6-diaminopimelate synthetase (UAAGDS), EC 6.3.2.13
   UDP-N-acetylmuramoyl-L-alanyl-D-glutamate + meso-2,6-Diaminoheptanedioate + ATP => UDP-N-acetylmuramoyl-L-alanyl-D-gamma-glutamyl-meso-2,6-diaminopimelate + ADP + H+ + phosphate  (cytosol)

42. UDP-N-acetylmuramoyl-L-alanyl-D-glutamyl-meso-2,6-diaminopimeloyl-D-alanyl-D-alanine synthetase (UGMDDS), EC 6.3.2.15
   D-Alanyl-D-alanine + ATP + UDP-N-acetylmuramoyl-L-alanyl-D-gamma-glutamyl-meso-2,6-diaminopimelate => ADP + H+ + phosphate + UDP-N-acetylmuramoyl-L-alanyl-D-glutamyl-meso-2,6-diaminopimeloyl-D-alanyl-D-alanine  (cytosol)
   Genes: g.209880.CDS.810

43. phospho-N-acetylmuramoyl-pentapeptide-transferase (meso-2,6-diaminopimelate) (PAPPT3), EC 2.7.8.13
   UDP-N-acetylmuramoyl-L-alanyl-D-glutamyl-meso-2,6-diaminopimeloyl-D-alanyl-D-alanine + Undecaprenyl phosphate => Undecaprenyl-diphospho-N-acetylmuramoyl-L-alanyl-D-glutamyl-meso-2,6-diaminopimeloyl-D-alanyl-D-alanine + UMP  (cytosol)
   Genes: g.209880.CDS.377

44. undecaprenyl-diphosphatase (UDCPDP), EC 3.6.1.27
   H2O + Undecaprenyl diphosphate => H+ + phosphate + Undecaprenyl phosphate  (cytosol)
   Genes: g.209880.CDS.560

Genes: g.209880.CDS.978, g.209880.CDS.1156, g.209880.CDS.676, g.209880.CDS.1046, g.209880.CDS.1001, g.209880.CDS.1019, g.209880.CDS.580, g.209880.CDS.124, g.209880.CDS.453, g.209880.CDS.377, g.209880.CDS.501, g.209880.CDS.180, g.209880.CDS.80, g.209880.CDS.494, g.209880.CDS.4, g.209880.CDS.1288, g.209880.CDS.560, g.209880.CDS.810